Cardiolipin Biosynthesis CL(16:1(9Z)/16:1(9Z)/18:2(9Z,11Z)/18:2(9Z,11Z)) (SMP0640619)

Organism: Rattus norvegicus
Category: Metabolite Pathway / Metabolic
Propagated by homology from SMP0209772

Summary
Cardiolipin (CL) is an important component of the inner mitochondrial membrane where it constitutes about 20% of the total lipid composition. It is essential for the optimal function of numerous enzymes that are involved in mitochondrial energy metabolism (Wikipedia). Cardiolipin biosynthesis occurs mainly in the mitochondria, but there also exists an alternative synthesis route for CDP-diacylglycerol that takes place in the endoplasmic reticulum. This second route may supplement this pathway. All membrane-localized enzymes are coloured dark green in the image. First, dihydroxyacetone phosphate (or glycerone phosphate) from glycolysis is used by the cytosolic enzyme glycerol-3-phosphate dehydrogenase [NAD(+)] to synthesize sn-glycerol 3-phosphate. Second, the mitochondrial outer membrane enzyme glycerol-3-phosphate acyltransferase esterifies an acyl-group to the sn-1 position of sn-glycerol 3-phosphate to form 1-acyl-sn-glycerol 3-phosphate (lysophosphatidic acid or LPA). Third, the enzyme 1-acyl-sn-glycerol-3-phosphate acyltransferase converts LPA into phosphatidic acid (PA or 1,2-diacyl-sn-glycerol 3-phosphate) by esterifying an acyl-group to the sn-2 position of the glycerol backbone. PA is then transferred to the inner mitochondrial membrane to continue cardiolipin synthesis. Fourth, magnesium-dependent phosphatidate cytidylyltransferase catalyzes the conversion of PA into CDP-diacylglycerol. Fifth, CDP-diacylglycerol--glycerol-3-phosphate 3-phosphatidyltransferase synthesizes phosphatidylglycerophosphate (PGP). Sixth, phosphatidylglycerophosphatase and protein-tyrosine phosphatase dephosphorylates PGP to form phosphatidylglycerol (PG). Last, cardiolipin synthase catalyzes the synthesis of cardiolipin by transferring a phosphatidyl group from a second CDP-diacylglycerol to PG. It requires a divalent metal cation cofactor.

References
PMID 15057822, PMID 22673903, PMID 15489334, PMID 15632090